Ubiquinone and other terpenoid-quinone biosynthesis in Lentilactobacillus parabuchneri
Subsystem of Lactobacillus parabuchneri strain FAM21835 (Tjmoutinho/Lactobacillus), a genome-scale metabolic model of Lentilactobacillus parabuchneri. It holds 9 reactions and 9 genes.
The model file names no subsystems; reactions are grouped by the subsystem or pathway that their identifiers have in BiGG, VMH, KEGG or MetaCyc, so a group may be only a fragment of its pathway.

- 2-Oxoglutarate + L-Tyrosine ⇌ L-Glutamate + p-hydroxyphenylpyruvate in the cytosol. L-Tyrosine:2-oxoglutarate aminotransferase (EC 2.6.1.1, 2.6.1.5, 2.6.1.57), encoded by (152331_._24_._peg_._1126 or 152331_._24_._peg_._2222 or 152331_._24_._peg_._252 or 152331_._24_._peg_._550 or 152331_._24_._peg_._721) or 152331_._24_._peg_._604 or 152331_._24_._peg_._163.
- ATP + CoA + Succinylbenzoate → PPi + AMP + H+ + Succinylbenzoyl-CoA in the cytosol. O-Succinylbenzoate:CoA ligase (AMP-forming) (EC 6.2.1.26), encoded by 152331_._24_._peg_._567.
- H+ + Succinylbenzoyl-CoA → H2O + 1,4-Dihydroxy-2-naphthoyl-CoA in the cytosol. 4-(2-carboxyphenyl)-4-oxobutanoyl-CoA dehydratase (cyclizing) (EC 4.1.3.36), encoded by 152331_._24_._peg_._568.
- 4-Hydroxybenzoate + Farnesylfarnesylgeraniol → PPi + H+ + 3-Octaprenyl-4-hydroxybenzoate in the cytosol. all-trans-octaprenyl-diphosphate:4-hydroxybenzoate 3-octaprenyltransferase (EC 2.5.1.-, 2.5.1.39), no gene assigned.
- H+ + 3-Octaprenyl-4-hydroxybenzoate → CO2 + 2-Octaprenylphenol in the cytosol. 3-octaprenyl-4-hydroxybenzoate carboxy-lyase (EC 4.1.1.-), no gene assigned.
- S-Adenosyl-L-methionine + 2-Octaprenyl-6-methoxy-1,4-benzoquinone → S-Adenosyl-homocysteine + H+ + 2-Octaprenyl-3-methyl-6-methoxy-1,4-benzoquinone in the cytosol. rxn03397_c (EC 2.1.1.201), no gene assigned.
- NADPH + O2 + H+ + 2-Octaprenyl-3-methyl-6-methoxy-1,4-benzoquinone → H2O + NADP + 2-Octaprenyl-3-methyl-5-hydroxy-6-methoxy-1,4-benzoquinone in the cytosol. 2-Octaprenyl-3-methyl-6-methoxy-1,4-benzoquinone ,NADPH2:oxygen oxidoreductase (EC 1.14.13.-), no gene assigned.
- S-Adenosyl-L-methionine + 2-Octaprenyl-3-methyl-5-hydroxy-6-methoxy-1,4-benzoquinone → S-Adenosyl-homocysteine + H+ + Ubiquinone-8 in the cytosol. 3-demethylubiquinone-9 3-o-methyltransferase (EC 2.1.1.64), no gene assigned.
- S-Adenosyl-L-methionine + 2-Octaprenyl-6-hydroxyphenol → S-Adenosyl-homocysteine + H+ + 2-Octaprenyl-6-methoxyphenol in the cytosol. S-adenosyl-L-methionine:3-(all-trans-octaprenyl)benzene-1,2-diol 2-O-methyltransferase (EC 2.1.1.222), no gene assigned.

Genes: 152331_._24_._peg_._1126, 152331_._24_._peg_._2222, 152331_._24_._peg_._252, 152331_._24_._peg_._550, 152331_._24_._peg_._721, 152331_._24_._peg_._604, 152331_._24_._peg_._163, 152331_._24_._peg_._568, 152331_._24_._peg_._567